Lipopolysaccharide Biosynthesis / Recycling in Geobacter metallireducens GS-15
Subsystem of Geobacter metallireducens GS-15 (matthiaskoenig/cy3sbml), a genome-scale metabolic model of Geobacter metallireducens GS-15. It holds 58 reactions.
The model file names no subsystems; reactions are grouped by the subsystem or pathway that their identifiers have in BiGG, VMH, KEGG or MetaCyc, so a group may be only a fragment of its pathway.

1. UDP-galacturonate 4-epimerase (GLA)
   UDPgalacturonate + NAD+ <=> UDP-D-glucuronate + 2 H+ + NADH  (cytosol)

2. UDP-glucuronate C-4'' decarboxylase (UDPGDC), EC 1.1.1.305
   UDP-D-glucuronate + NAD+ => CO2 + NADH + UDP-4-keto-pyranose  (cytosol)

3. UDP-4''-ketopentose:UDP-4-amino-4-deoxy-L-arabinose aminotransferase (UDPKAAT), EC 2.6.1.87
   L-Glutamate + UDP-4-keto-pyranose <=> 2-Oxoglutarate + uridine 5''-diphospho-{beta}-4-deoxy-4-amino-L-arabinose  (cytosol)

4. UDP-2-acetamido-2-deoxy-alpha-D-ribo-hexopyranos-3-ulose 3-aminotransferase (UACGAMOAT)
   L-Glutamate + UDP-2-acetamido-2-deoxy-alpha-D-ribo-hexopyranos-3-ulose <=> 2-Oxoglutarate + UDP-2-N-acetylglucose-2,3-diamine  (cytosol)

5. UDP-2-N-acetylglucose-2,3-diamine acyltransferase (UAGAATN)
   (R)-3-Hydroxytetradecanoyl-[acyl-carrier protein] + UDP-2-N-acetylglucose-2,3-diamine <=> acyl carrier protein + H+ + UDP-3-N-(3-hydroxytetradecanoyl)-2-N-acetylglucosediamine  (cytosol)

6. UDP-N-acetylglucosamine acyltransferase (UAGAAT), EC 2.3.1.129
   UDP-N-acetyl-D-glucosamine + (R)-3-Hydroxytetradecanoyl-[acyl-carrier protein] <=> acyl carrier protein + UDP-3-O-(3-hydroxytetradecanoyl)-N-acetylglucosamine  (cytosol)

7. UDP-3-O-acetylglucosamine deacetylase (UHGADA), EC 3.5.1.108
   H2O + UDP-3-O-(3-hydroxytetradecanoyl)-N-acetylglucosamine => Acetate + UDP-3-O-(3-hydroxytetradecanoyl)-D-glucosamine  (cytosol)

8. UDP-3-O-(3-hydroxymyristoyl)glucosamine acyltransferase (U23GAAT), EC 2.3.1.191
   (R)-3-Hydroxytetradecanoyl-[acyl-carrier protein] + UDP-3-O-(3-hydroxytetradecanoyl)-D-glucosamine => acyl carrier protein + H+ + UDP-2,3-bis(3-hydroxytetradecanoyl)glucosamine  (cytosol)

9. Lipid A disaccaride synthase (LPADSS), EC 2.4.1.182
   2,3-Bis(3-hydroxytetradecanoyl)-beta-D-glucosaminyl 1-phosphate + UDP-2,3-bis(3-hydroxytetradecanoyl)glucosamine => UDP + Lipid A Disaccharide + H+  (cytosol)

10. Tetraacyldisaccharide 4'kinase (TDSK), EC 2.7.1.130
   Lipid A Disaccharide + ATP => H+ + ADP + 2,3,2'3'-Tetrakis(beta-hydroxymyristoyl)-D-glucosaminyl-1,6-beta-D-glucosamine 1,4'-bisphosphate  (cytosol)

11. 3-deoxy-D-manno-octulosonic acid transferase (MOAT), EC 2.4.99.12
   2,3,2'3'-Tetrakis(beta-hydroxymyristoyl)-D-glucosaminyl-1,6-beta-D-glucosamine 1,4'-bisphosphate + CMP-3-deoxy-D-manno-octulosonate => H+ + CMP + KDO-lipid IV(A)  (cytosol)

12. 3-deoxy-D-manno-octulosonic acid transferase (MOAT2), EC 2.4.99.13
   CMP-3-deoxy-D-manno-octulosonate + KDO-lipid IV(A) => KDO(2)-lipid IV(A) + H+ + CMP  (cytosol)

13. Endotoxin Synthesis (lauroyl transferase) (EDTXS1), EC 2.3.1.241
   KDO(2)-lipid IV(A) + Dodecanoyl-ACP (n-C12:0ACP) => acyl carrier protein + KDO(2)-lipid IV(A) with laurate  (cytosol)

14. Endotoxin Synthesis (myristoyl transferase) (EDTXS2), EC 2.3.1.243
   KDO(2)-lipid IV(A) with laurate + Myristoyl-ACP (n-C14:0ACP) => acyl carrier protein + KDO(2)-lipid (A)  (cytosol)

15. heptosyltransferase I (LPS core synthesis) (HEPT1), EC 2.4
   ADP-L-glycero-D-manno-heptose + KDO(2)-lipid (A) => H+ + heptosyl-kdo2-lipidA + ADP  (cytosol)

16. heptosyltransferase II (LPS core synthesis) (HEPT2), EC 2
   ADP-L-glycero-D-manno-heptose + heptosyl-kdo2-lipidA => heptosyl-heptosyl-kdo2-lipidA + H+ + ADP  (cytosol)

17. glucosyltransferase (LPS core synthesis) (glucosyl-(1->4Hep1)-heptosyl-(1->3)-heptosyl-(1->5)-kdo2-lipidA) (GLCTR4)
   heptosyl-heptosyl-kdo2-lipidA + UDPglucose => UDP + glucosyl-heptosyl-heptosyl-kdo2-lipidA + H+  (cytosol)

18. heptosyltransferase (LPS core synthesis) (heptosyl-(1->3Hep2)-glucosyl-(1->4Hep1)-heptosyl-(1->3)-heptosyl-(1->5)-kdo2-lipidA) (HEPT5)
   ADP-L-glycero-D-manno-heptose + glucosyl-heptosyl-heptosyl-kdo2-lipidA => H+ + ADP + heptosyl-glucosyl-heptosyl-heptosyl-kdo2-lipidA  (cytosol)

19. Geobacter metallireucens modelified lipid A transport via ABC system (periplasm) (GM1LIPAabcpp)
   H2O [cytosol] + ATP [cytosol] + heptosyl-glucosyl-heptosyl-heptosyl-kdo2-lipidA [cytosol] => Phosphate [cytosol] + H+ [cytosol] + ADP [cytosol] + heptosyl-glucosyl-heptosyl-heptosyl-kdo2-lipidA [periplasm]

20. 4-amino-4-deoxy-L-arabinotransferase (LPS lipid A modification, periplasmic face of membrane)) (LA4NTGM1pp)
   undecaprenyl phosphate-4-amino-4-deoxy-L-arabinose + heptosyl-glucosyl-heptosyl-heptosyl-kdo2-lipidA => Undecaprenyl phosphate + 4-Amino-4-deoxy-L-arabinose modified core oligosaccharide lipid A (G. metallireducens, variant 1)  (periplasm)

21. G. metallireducens core lipid A transport via ABC system (periplasm to extracellular) (GM1LIPAabctex)
   H2O [cytosol] + 4-Amino-4-deoxy-L-arabinose modified core oligosaccharide lipid A (G. metallireducens, variant 1) [periplasm] + ATP [cytosol] => Phosphate [cytosol] + H+ [cytosol] + ADP [cytosol] + 4-Amino-4-deoxy-L-arabinose modified core oligosaccharide lipid A (G. metallireducens, variant 1) [extracellular]

22. Geobacter metallireducens Lipid A (variant 1) 3-O-deacetylase (n-C14:0) (extracellular membrane) (GM1LIPA3ODAex)
   H2O + 4-Amino-4-deoxy-L-arabinose modified core oligosaccharide lipid A (G. metallireducens, variant 1) => 4-Amino-4-deoxy-L-arabinose modified core oligosaccharide lipid B (G. metallireducens, variant 1) + 3-hydroxy tetradecanoate (n-C14:0) + H+  (extracellular)

23. undecaprenyl phosphate transport (cytoplasm to periplasm) (UDCPPtppi)
   Undecaprenyl phosphate [periplasm] => Undecaprenyl phosphate [cytosol]

24. undecaprenyl phosphate-L-Ara4FN transferase (UPLA4FNT)
   Undecaprenyl phosphate + uridine 5''-diphospho-{beta}-4-deoxy-4-formamido-L-arabinose => UDP + undecaprenyl phosphate-4-amino-4-formyl-L-arabinose  (cytosol)

25. undecaprenyl phosphate-L-Ara4FN formylase (UPLA4FNF)
   H2O + undecaprenyl phosphate-4-amino-4-formyl-L-arabinose => undecaprenyl phosphate-4-amino-4-deoxy-L-arabinose + Formate  (cytosol)

26. transport (cytoplasm to periplasm) (ULA4Ntppi)
   undecaprenyl phosphate-4-amino-4-deoxy-L-arabinose [cytosol] => undecaprenyl phosphate-4-amino-4-deoxy-L-arabinose [periplasm]

27. 4-amino-4-deoxy-L-arabinotransferase (LPS lipid A modification, periplasmic face of membrane)) (LA4NTGM2pp)
   undecaprenyl phosphate-4-amino-4-deoxy-L-arabinose + heptosyl-glucosyl-heptosyl-heptosyl-kdo2-lipidA (glucosediamine) => Undecaprenyl phosphate + 4-Amino-4-deoxy-L-arabinose modified core oligosaccharide lipid A (G. metallireducens, variant 2)  (periplasm)

28. G. metallireducens core lipid A transport via ABC system (periplasm to extracellular) (GM2LIPAabctex)
   H2O [cytosol] + 4-Amino-4-deoxy-L-arabinose modified core oligosaccharide lipid A (G. metallireducens, variant 2) [periplasm] + ATP [cytosol] => 4-Amino-4-deoxy-L-arabinose modified core oligosaccharide lipid A (G. metallireducens, variant 2) [extracellular] + H+ [cytosol] + ADP [cytosol] + Phosphate [cytosol]

29. lipid A transport via ABC system (periplasm) (LIPAabcpp)
   H2O [cytosol] + KDO(2)-lipid (A) [cytosol] + ATP [cytosol] => KDO(2)-lipid (A) [periplasm] + H+ [cytosol] + ADP [cytosol] + Phosphate [cytosol]

30. lipid A transport via ABC system (periplasm to extracellular) (LIPAabctex)
   H2O [cytosol] + KDO(2)-lipid (A) [periplasm] + ATP [cytosol] => Phosphate [cytosol] + H+ [cytosol] + ADP [cytosol] + KDO(2)-lipid (A) [extracellular]

31. Lipid A 3-O-deacetylase (n-C14:0) (extracellular membrane) (LIPA3ODAex)
   KDO(2)-lipid (A) + H2O => KDO(2)-lipid (B) + 3-hydroxy tetradecanoate (n-C14:0) + H+  (extracellular)

32. UDP-sugar hydrolase (USHD), EC 3.6.1.54
   H2O + UDP-2,3-bis(3-hydroxytetradecanoyl)glucosamine => UMP + 2 H+ + 2,3-Bis(3-hydroxytetradecanoyl)-beta-D-glucosaminyl 1-phosphate  (cytosol)

33. UDP-3-N-2-N-acetylglucosediamine deacetylase (UHGADAN)
   H2O + UDP-3-N-(3-hydroxytetradecanoyl)-2-N-acetylglucosediamine => Acetate + UDP-3-N-(3-hydroxytetradecanoyl)-glucose-2,3-diamine  (cytosol)

34. UDP-3-N-(3-hydroxymyristoyl)glucosediamine 2-N-acyltransferase (U23GAATN)
   (R)-3-Hydroxytetradecanoyl-[acyl-carrier protein] + UDP-3-N-(3-hydroxytetradecanoyl)-glucose-2,3-diamine => acyl carrier protein + H+ + UDP-2,3-bis(3-hydroxytetradecanoyl)glucosediamine  (cytosol)

35. Lipid A disaccaride synthase (glucosediaminyl) (LPADSSN)
   UDP-2,3-bis(3-hydroxytetradecanoyl)glucosediamine + 2,3-Bis(3-hydroxytetradecanoyl)-beta-D-glucosediamine 1-phosphate => UDP + H+ + Lipid A Disaccharide (glucosediaminyl)  (cytosol)

36. Tetraacyldisaccharide 4'kinase (glucosediaminyl) (TDSKN)
   ATP + Lipid A Disaccharide (glucosediaminyl) => 2,3,2'3'-Tetrakis(beta-hydroxymyristoyl)-D-glucosaminyl-1,6-beta-D-glucosediaminyl 1,4'-bisphosphate + H+ + ADP  (cytosol)

37. 3-deoxy-D-manno-octulosonic acid transferase (glucosediaminyl) (MOATN)
   2,3,2'3'-Tetrakis(beta-hydroxymyristoyl)-D-glucosaminyl-1,6-beta-D-glucosediaminyl 1,4'-bisphosphate + CMP-3-deoxy-D-manno-octulosonate => H+ + CMP + KDO-lipid IV(A) (glucosediaminyl)  (cytosol)

38. 3-deoxy-D-manno-octulosonic acid transferase (glucosediaminyl) (MOAT2N)
   KDO-lipid IV(A) (glucosediaminyl) + CMP-3-deoxy-D-manno-octulosonate => H+ + CMP + KDO(2)-lipid IV(A) (glucosediaminyl)  (cytosol)

39. Endotoxin Synthesis (lauroyl transferase) (glucosediaminyl) (EDTXS1N)
   Dodecanoyl-ACP (n-C12:0ACP) + KDO(2)-lipid IV(A) (glucosediaminyl) => acyl carrier protein + KDO(2)-lipid IV(A) with laurate (glucosediaminyl)  (cytosol)

40. Endotoxin Synthesis (myristoyl transferase) (glucosediaminyl) (EDTXS2N)
   KDO(2)-lipid IV(A) with laurate (glucosediaminyl) + Myristoyl-ACP (n-C14:0ACP) => acyl carrier protein + KDO(2)-lipid (A) (glucosediaminyl)  (cytosol)

41. heptosyltransferase I (LPS core synthesis) (glucosediaminyl) (HEPT1N)
   ADP-L-glycero-D-manno-heptose + KDO(2)-lipid (A) (glucosediaminyl) => heptosyl-kdo2-lipidA (glucosediaminyl) + H+ + ADP  (cytosol)

42. heptosyltransferase II (LPS core synthesis) (glucosediaminyl) (HEPT2N)
   ADP-L-glycero-D-manno-heptose + heptosyl-kdo2-lipidA (glucosediaminyl) => H+ + heptosyl-heptosyl-kdo2-lipidA (glucosediaminyl) + ADP  (cytosol)

43. glucosyltransferase (LPS core synthesis) (glucosediamine) (glucosyl-(1->4Hep1)-heptosyl-(1->3)-heptosyl-(1->5)-kdo2-lipidA) (GLCTR4N)
   UDPglucose + heptosyl-heptosyl-kdo2-lipidA (glucosediaminyl) => UDP + glucosyl-heptosyl-heptosyl-kdo2-lipidA (glucosediamine) + H+  (cytosol)

44. heptosyltransferase (LPS core synthesis) (glucosediamine) (heptosyl-(1->3Hep2)-glucosyl-(1->4Hep1)-heptosyl-(1->3)-heptosyl-(1->5)-kdo2-lipidA) (HEPT5N)
   ADP-L-glycero-D-manno-heptose + glucosyl-heptosyl-heptosyl-kdo2-lipidA (glucosediamine) => heptosyl-glucosyl-heptosyl-heptosyl-kdo2-lipidA (glucosediamine) + H+ + ADP  (cytosol)

45. Geobacter metallireucens modelified lipid A transport via ABC system (periplasm) (GM2LIPAabcpp)
   heptosyl-glucosyl-heptosyl-heptosyl-kdo2-lipidA (glucosediamine) [cytosol] + H2O [cytosol] + ATP [cytosol] => Phosphate [cytosol] + heptosyl-glucosyl-heptosyl-heptosyl-kdo2-lipidA (glucosediamine) [periplasm] + H+ [cytosol] + ADP [cytosol]

46. UDP-N-2,N-3-di-(3-hydroxyacyl)glucosediamine pyrophosphatase (USHDN)
   H2O + UDP-2,3-bis(3-hydroxytetradecanoyl)glucosediamine => 2 H+ + UMP + 2,3-Bis(3-hydroxytetradecanoyl)-beta-D-glucosediamine 1-phosphate  (cytosol)

47. UDP-L-Ara4N formyltransferase (ULA4NFT), EC 2.1.2.13
   10-Formyltetrahydrofolate + uridine 5''-diphospho-{beta}-4-deoxy-4-amino-L-arabinose => H+ + uridine 5''-diphospho-{beta}-4-deoxy-4-formamido-L-arabinose + 5,6,7,8-Tetrahydrofolate  (cytosol)

48. KDO(2)-lipid IV A transport via ABC system (periplasm to extracellular) (K2L4Aabctex)
   H2O [cytosol] + KDO(2)-lipid IV(A) [periplasm] + ATP [cytosol] => ADP [cytosol] + Phosphate [cytosol] + H+ [cytosol] + KDO(2)-lipid IV(A) [extracellular]

49. KDO(2)-Lipid IV(A) 3-O-deacetylase (n-C14:0) (extracellular membrane) (K2L4A3ODAex)
   KDO(2)-lipid IV(A) + H2O => 3-hydroxy tetradecanoate (n-C14:0) + H+ + KDO(2)-lipid IV(B)  (extracellular)

50. 3-deoxy -D-manno-octulosonic -acid 8-phosphate synthase (KDOPS), EC 2.5.1.55
   H2O + Phosphoenolpyruvate + D-Arabinose 5-phosphate => Phosphate + 3-Deoxy-D-manno-octulosonate 8-phosphate  (cytosol)

51. 3-deoxy-manno-octulosonate-8-phosphatase (KDOPP), EC 3.1.3.45
   H2O + 3-Deoxy-D-manno-octulosonate 8-phosphate => 3-Deoxy-D-manno-2-octulosonate + Phosphate  (cytosol)

52. 3-deoxy-manno-octulosonate cytidylyltransferase (KDOCT2), EC 2.7.7.38
   3-Deoxy-D-manno-2-octulosonate + CTP => Diphosphate + CMP-3-deoxy-D-manno-octulosonate  (cytosol)

53. sedoheptulose 7-phosphate isomerase (S7PI), EC 5.3.1.28
   Sedoheptulose 7-phosphate <=> D-Glycero-D-manno-heptose 7-phosphate  (cytosol)

54. D-glycero-D-manno-heptose 7-phosphate kinase (GMHEPK)
   ATP + D-Glycero-D-manno-heptose 7-phosphate => D-Glycero-D-manno-heptose 1,7-bisphosphate + H+ + ADP  (cytosol)

55. D-glycero-D-manno-heptose 1,7-bisphosphate phosphatase (GMHEPPA)
   H2O + D-Glycero-D-manno-heptose 1,7-bisphosphate => D-Glycero-D-manno-heptose 1-phosphate + Phosphate  (cytosol)

56. D-glycero-D-manno-hepose 1-phosphate adenyltransferase (GMHEPAT), EC 2.7.7.70
   D-Glycero-D-manno-heptose 1-phosphate + H+ + ATP => Diphosphate + ADP-D-glycero-D-manno-heptose  (cytosol)

57. ADP-D-glycero-D-manno-heptose epimerase (AGMHE), EC 5.1.3.20
   ADP-D-glycero-D-manno-heptose => ADP-L-glycero-D-manno-heptose  (cytosol)

58. UDP-N-acetylglucosamine 3-dehydrogenase, NAD-dependent (UACGAMDH)
   UDP-N-acetyl-D-glucosamine + NAD+ <=> H+ + UDP-2-acetamido-2-deoxy-alpha-D-ribo-hexopyranos-3-ulose + NADH  (cytosol)